One subsystem of AGORA2 Helicobacter pylori NQ4216, a genome-scale metabolic model of Helicobacter pylori NQ4216, version 2.01: 8 reactions and 16 genes.
Reactions are grouped by the subsystem they have in other AGORA2 strains.

1. Acetyl-CoA:carbon-dioxide ligase (ADP-forming), EC 6.4.1.2
   Acetyl-CoA + Carboxybiotin-carboxyl-carrier protein → Holocarboxylase (biotin covalent bound to Lys residue of apoC) + Malonyl-CoA  (cytoplasm)
   Genes: AYS48_RS06215 and AYS48_RS04275

2. Acyl-CoA hydrolase
   Acyl coenzyme A + H2O ⇌ R total + CoA + 2 H+  (cytoplasm)
   Genes: AYS48_RS05900

3. (R)-Acetoin racemase
   (R)-Acetoin ⇌ (S)-Acetoin  (cytoplasm)
   Genes: WP_000861473.1 or AYS48_RS00600

4. (S)-alpha-hydroxyglutarate dehydrogenase
   NAD+ + (S)-2-Hydroxyglutarate ⇌ 2-Oxoglutarate + H+ + NADH  (cytoplasm)
   Genes: WP_000285072.1 or AYS48_RS01405

5. alcohol dehydrogenase (glycerol), EC 1.1.1.1
   D-Glyceraldehyde + H+ + NADH ⇌ Glycerol + NAD+  (cytoplasm)
   Genes: AYS48_RS00555 or WP_025446242.1 or AYS48_RS03200

6. Hydroxyacylglutathione Hydrolase, EC 3.1.2.6
   H2O + (R)-S-lactoylglutathionate(1-) → Reduced glutathione + H+ + D-lactate  (cytoplasm)
   Genes: AYS48_RS05540

7. Pyruvate-flavodoxin oxidoreductase (EC 1.2.7.-), EC 1.2.7.1
   Acetyl-CoA + CO2 + Reduced ferredoxin ⇌ CoA + Oxidized ferredoxin + H+ + Pyruvate  (cytoplasm)
   Genes: AYS48_RS06375 or AYS48_RS06390 or AYS48_RS06385 or AYS48_RS06380

8. 2-aceto-2-hydroxybutanoate synthase, EC 2.2.1.6
   2-Oxobutanoate + H+ + Pyruvate → (S)-2-Aceto-2-hydroxybutanoate + CO2  (cytoplasm)
   Genes: WP_000751286.1

Genes: AYS48_RS06215, AYS48_RS04275, WP_000751286.1, AYS48_RS05900, WP_000861473.1, AYS48_RS00600, WP_000285072.1, AYS48_RS01405, AYS48_RS00555, WP_025446242.1, AYS48_RS03200, AYS48_RS05540, AYS48_RS06375, AYS48_RS06390, AYS48_RS06385, AYS48_RS06380

Subsystem: Pyruvate metabolism